# RNA polymerase - Allobosea sp. RAC05
KEGG pathway bos03020
Organism: Allobosea sp. RAC05 (Prokaryotes > Bacteria > Alphaproteobacteria > Allobosea)
The steps and any description are KEGG's general ones. This genome's genes are matched to them by orthology.
Class: Genetic Information Processing > Transcription

Genes:
* rpoB (BSY19_3163): DNA-directed RNA polymerase, beta subunit [K03043; EC 2.7.7.6]
* BSY19_3162: DNA-directed RNA polymerase, beta'' subunit [K03046; EC 2.7.7.6]
* rpoA (BSY19_3131): DNA-directed RNA polymerase, alpha subunit [K03040; EC 2.7.7.6]
* rpoZ (BSY19_2179): DNA-directed RNA polymerase, omega subunit [K03060; EC 2.7.7.6]
